A KEGG organism pathway
Organism: Dietzia sp. oral taxon 368 (Prokaryotes > Bacteria > Actinomycetota > Dietzia) (part 6 of 7)
Derived from the reference map by orthology, which does not show that the pathway is active here.

Further reactions
  2-Hydroxy-6-oxoocta-2,4,7-trienoate <=> 3-Vinylcatechol. 3-Vinylcatechol + Oxygen <=> 2-Hydroxy-6-oxoocta-2,4,7-trienoate (R05404, EC 1.13.11.2). Catalysed by catechol 2,3-dioxygenase: C3V38_07255.
  2-Methylpropanoyl-CoA <=> 2-Methylprop-2-enoyl-CoA. 2-Methylpropanoyl-CoA + Acceptor <=> 2-Methylprop-2-enoyl-CoA + Reduced acceptor (R02661, EC 1.3.8.5, 1.3.8.7). Catalysed by acyl-CoA dehydrogenase: C3V38_00370, C3V38_01715, C3V38_04390, C3V38_04515, C3V38_06070, C3V38_08715, C3V38_08720, C3V38_10915; short-chain 2-methylacyl-CoA dehydrogenase: C3V38_01175.
  2-Methylprop-2-enoyl-CoA <=> (S)-3-Hydroxyisobutyryl-CoA. 2-Methylprop-2-enoyl-CoA + H2O <=> (S)-3-Hydroxyisobutyryl-CoA (R04224, EC 4.2.1.17). Catalysed by enoyl-CoA hydratase: C3V38_09860; 3-hydroxyacyl-CoA dehydrogenase / enoyl-CoA hydratase / 3-hydroxybutyryl-CoA epimerase: C3V38_09955.
  (S)-3-Hydroxyisobutyrate <=> (S)-Methylmalonate semialdehyde. (S)-3-Hydroxyisobutyrate + NAD+ <=> (S)-Methylmalonate semialdehyde + NADH + H+ (R05066, EC 1.1.1.31). Catalysed by 3-hydroxyisobutyrate dehydrogenase: mmsB (C3V38_01820).
  (S)-Methylmalonate semialdehyde <=> Propanoyl-CoA. (S)-Methylmalonate semialdehyde + CoA + NAD+ <=> Propanoyl-CoA + CO2 + NADH + H+ (R00935, EC 1.2.1.27). Catalysed by malonate-semialdehyde dehydrogenase (acetylating) / methylmalonate-semialdehyde dehydrogenase: mmsA.
  (S)-Methylmalonate semialdehyde <=> Methylmalonate. (S)-Methylmalonate semialdehyde + NAD+ + H2O <=> Methylmalonate + NADH + H+ (R03869, EC 1.2.1.3). Catalysed by aldehyde dehydrogenase (NAD+): C3V38_04240.
  D-Phenylalanine <=> Phenylpyruvate. D-Phenylalanine + H2O + Quinone <=> Phenylpyruvate + Ammonia + Hydroquinone (R01374, EC 1.4.5.1). Catalysed by D-amino-acid dehydrogenase: C3V38_07180.
  2-Phenylacetamide <=> Phenylacetic acid. 2-Phenylacetamide + H2O <=> Phenylacetic acid + Ammonia (R02540, EC 3.5.1.4). Catalysed by amidase: C3V38_01200, C3V38_08890, C3V38_13565.
  Phenylacetic acid <=> Phenylacetaldehyde. Phenylacetaldehyde + NAD+ + H2O <=> Phenylacetic acid + NADH + H+ (R02536, EC 1.2.1.39). Catalysed by phenylacetaldehyde dehydrogenase: C3V38_02315.
  4-Hydroxyphenylacetaldehyde <=> 4-Hydroxyphenylacetate. 4-Hydroxyphenylacetaldehyde + NAD+ + H2O <=> 4-Hydroxyphenylacetate + NADH + H+ (R02695, EC 1.2.1.39). Catalysed by phenylacetaldehyde dehydrogenase: C3V38_02315.
  Itaconate <=> Itaconyl-CoA. ATP + Itaconate + CoA <=> ADP + Orthophosphate + Itaconyl-CoA (R02404, EC 6.2.1.5). Catalysed by succinyl-CoA synthetase alpha subunit: C3V38_01250; succinyl-CoA synthetase beta subunit: C3V38_01255.
  D-Fructose 6-phosphate <=> D-Fructose 1,6-bisphosphate. Diphosphate + D-Fructose 6-phosphate <=> Orthophosphate + D-Fructose 1,6-bisphosphate (R00764, EC 2.7.1.90). Catalysed by ATP-dependent phosphofructokinase / diphosphate-dependent phosphofructokinase: C3V38_15360.
  GTP <=> Guanosine 3'-diphosphate 5'-triphosphate. ATP + GTP <=> AMP + Guanosine 3'-diphosphate 5'-triphosphate (R00429, EC 2.7.6.5). Catalysed by GTP diphosphokinase / guanosine-3',5'-bis(diphosphate) 3'-diphosphatase: C3V38_14330; GTP pyrophosphokinase: C3V38_02785.
  Guanosine 3'-diphosphate 5'-triphosphate <=> Guanosine 3',5'-bis(diphosphate). Guanosine 3'-diphosphate 5'-triphosphate + H2O <=> Guanosine 3',5'-bis(diphosphate) + Orthophosphate (R03409, EC 3.6.1.11, 3.6.1.40). Catalysed by exopolyphosphatase / guanosine-5'-triphosphate,3'-diphosphate pyrophosphatase: C3V38_00685, C3V38_03150.
  Guanosine 3',5'-bis(diphosphate) <=> GDP. Guanosine 3',5'-bis(diphosphate) + H2O <=> GDP + Diphosphate (R00336, EC 3.1.7.2). Catalysed by GTP diphosphokinase / guanosine-3',5'-bis(diphosphate) 3'-diphosphatase: C3V38_14330.
  GDP <=> GTP. GTP + Pyruvate <=> GDP + Phosphoenolpyruvate (R00430, EC 2.7.1.40). Catalysed by pyruvate kinase: pyk.
  Guanosine <=> Guanine. Guanosine + H2O <=> Guanine + D-Ribose (R01677, EC 3.2.2.1). Catalysed by purine nucleosidase: C3V38_13820.
  Guanine <=> GMP. GMP + Diphosphate <=> Guanine + 5-Phospho-alpha-D-ribose 1-diphosphate (R01229, EC 2.4.2.8). Catalysed by hypoxanthine phosphoribosyltransferase: hpt (C3V38_08875).
  Xanthosine <=> Xanthine. Xanthosine + H2O <=> Xanthine + D-Ribose (R02143, EC 3.2.2.1). Catalysed by purine nucleosidase: C3V38_13820.
  Xanthine <=> Xanthosine 5'-phosphate. Xanthosine 5'-phosphate + Diphosphate <=> Xanthine + 5-Phospho-alpha-D-ribose 1-diphosphate (R02142, EC 2.4.2.8). Catalysed by hypoxanthine phosphoribosyltransferase: hpt.
  Xanthosine 5'-phosphate <=> Xanthosine. Xanthosine 5'-phosphate + H2O <=> Xanthosine + Orthophosphate (R02719, EC 3.1.3.5). Catalysed by 5'-nucleotidase: C3V38_07845.
  Xanthosine <=> Xanthine. Xanthosine + Orthophosphate <=> Xanthine + alpha-D-Ribose 1-phosphate (R02297, EC 2.4.2.1). Catalysed by purine-nucleoside phosphorylase: C3V38_10530.
  dGTP <=> dGMP. dGTP + H2O <=> dGMP + Diphosphate (R01855, EC 3.6.1.-). Catalysed by XTP/dITP diphosphohydrolase: C3V38_11080.
  dGTP <=> Deoxyguanosine. dGTP + H2O <=> Deoxyguanosine + Triphosphate (R01856, EC 3.1.5.1). Catalysed by dGTPase: C3V38_11670.
  Deoxyguanosine <=> dGMP. dGMP + H2O <=> Deoxyguanosine + Orthophosphate (R01968, EC 3.1.3.5). Catalysed by 5'-nucleotidase: C3V38_07845.
  Deoxyguanosine <=> Guanine. Deoxyguanosine + Orthophosphate <=> Guanine + 2-Deoxy-D-ribose 1-phosphate (R01969, EC 2.4.2.1). Catalysed by purine-nucleoside phosphorylase: C3V38_10530.
  Dihydrofolate <=> Folate. Dihydrofolate + NAD+ <=> Folate + NADH + H+ (R02235, EC 1.5.1.3). Catalysed by dihydrofolate reductase: C3V38_01330.
  Folate <=> Tetrahydrofolate. Tetrahydrofolate + 2 NAD+ <=> Folate + 2 NADH + 2 H+ (R00937, EC 1.5.1.3). Catalysed by dihydrofolate reductase: C3V38_01330.
  Tetrahydrofolate <=> 10-Formyltetrahydrofolate. 10-Formyltetrahydrofolate + H2O <=> Formate + Tetrahydrofolate (R00944, EC 3.5.1.10). Catalysed by formyltetrahydrofolate deformylase: purU (C3V38_03255).
  Folinic acid <=> 5,10-Methenyltetrahydrofolate. ATP + Folinic acid + H+ <=> ADP + Orthophosphate + 5,10-Methenyltetrahydrofolate (R02301, EC 6.3.3.2). Catalysed by 5-formyltetrahydrofolate cyclo-ligase: C3V38_01065.
  Tetrahydrofolate <=> 10-Formyltetrahydrofolate. L-Methionyl-tRNA + 10-Formyltetrahydrofolate <=> Tetrahydrofolate + N-Formylmethionyl-tRNA (R03940, EC 2.1.2.9). Catalysed by methionyl-tRNA formyltransferase: C3V38_14170.
  Tetrahydrofolate <=> 5,10-Methenyltetrahydrofolate. 5'-Phosphoribosylglycinamide + 5,10-Methenyltetrahydrofolate + H2O <=> 5'-Phosphoribosyl-N-formylglycinamide + Tetrahydrofolate (R04326, EC 2.1.2.2). Catalysed by phosphoribosylglycinamide formyltransferase 1: C3V38_01240.
  Folate <=> Tetrahydrofolate. Tetrahydrofolate + 2 NADP+ <=> Folate + 2 NADPH + 2 H+ (R00940, EC 1.5.1.3). Catalysed by dihydrofolate reductase: C3V38_01330.
  Dihydrofolate <=> Folate. Dihydrofolate + NADP+ <=> Folate + NADPH + H+ (R02236, EC 1.5.1.3). Catalysed by dihydrofolate reductase: C3V38_01330.
  L-Methionine <=> Methanethiol. O-Acetyl-L-homoserine + Methanethiol <=> L-Methionine + Acetate (R00651, EC 2.5.1.49). Catalysed by O-acetylhomoserine (thiol)-lyase: C3V38_10385.
  Thiosulfate <=> Sulfite. Thiosulfate + Cyanide ion <=> Sulfite + Thiocyanate (R01931, EC 2.8.1.1). Catalysed by thiosulfate/3-mercaptopyruvate sulfurtransferase: C3V38_03740, C3V38_09785.
  Adenylyl sulfate <=> P1,P4-Bis(5'-adenosyl)tetraphosphate. Adenylyl sulfate + ATP <=> Sulfate + P1,P4-Bis(5'-adenosyl)tetraphosphate (R01618, EC 2.7.7.53). Catalysed by ATP adenylyltransferase: C3V38_14410.
  AMP <=> Adenosine. ATP + Adenosine <=> ADP + AMP (R00185, EC 2.7.1.20). Catalysed by adenosine kinase: C3V38_11960.
  Adenosine <=> Adenine. Adenosine + H2O <=> Adenine + D-Ribose (R01245, EC 3.2.2.1). Catalysed by purine nucleosidase: C3V38_13820.
  Adenosine <=> Adenine. Adenosine + Orthophosphate <=> Adenine + alpha-D-Ribose 1-phosphate (R01561, EC 2.4.2.1). Catalysed by purine-nucleoside phosphorylase: C3V38_10530; purine-nucleoside/S-methyl-5'-thioadenosine phosphorylase / adenosine deaminase: pgeF.
  AMP <=> Adenine. AMP + Diphosphate <=> Adenine + 5-Phospho-alpha-D-ribose 1-diphosphate (R00190, EC 2.4.2.7). Catalysed by adenine phosphoribosyltransferase: C3V38_14335.
  P1,P4-Bis(5'-adenosyl)tetraphosphate <=> ADP. ADP + ATP <=> Orthophosphate + P1,P4-Bis(5'-adenosyl)tetraphosphate (R00126, EC 2.7.7.53). Catalysed by ATP adenylyltransferase: C3V38_14410.
  dATP <=> dADP. dATP + Pyruvate <=> dADP + Phosphoenolpyruvate (R01138, EC 2.7.1.40). Catalysed by pyruvate kinase: pyk.
  dADP <=> dAMP. ATP + dAMP <=> ADP + dADP (R01547, EC 2.7.4.3). Catalysed by adenylate kinase: C3V38_01545.
  dAMP <=> Deoxyadenosine. dAMP + H2O <=> Deoxyadenosine + Orthophosphate (R02088, EC 3.1.3.5). Catalysed by 5'-nucleotidase: C3V38_07845.
  Deoxyadenosine <=> Deoxyinosine. Deoxyadenosine + H2O <=> Deoxyinosine + Ammonia (R02556, EC 3.5.4.4). Catalysed by adenosine deaminase: add.
  Deoxyadenosine <=> Adenine. Deoxyadenosine + Orthophosphate <=> Adenine + 2-Deoxy-D-ribose 1-phosphate (R02557, EC 2.4.2.1). Catalysed by purine-nucleoside phosphorylase: C3V38_10530.
  Methanesulfonic acid <=> Sulfite. Methanesulfonic acid + Reduced FMN + Oxygen <=> FMN + Sulfite + H2O + Formaldehyde (R10206, EC 1.14.14.34, 1.14.14.5). Catalysed by FMN reductase: C3V38_00450.
  Cob(I)yrinate a,c diamide <=> Adenosyl cobyrinate a,c diamide. Cob(I)yrinate a,c diamide + ATP <=> Adenosyl cobyrinate a,c diamide + Triphosphate (R05220, EC 2.5.1.17). Catalysed by cob(I)alamin adenosyltransferase: C3V38_09875; cob(I)alamin adenosyltransferase: cobO.
  1-(5'-Phosphoribosyl)-5-amino-4-imidazolecarboxamide <=> 5-Amino-4-imidazolecarboxyamide. 1-(5'-Phosphoribosyl)-5-amino-4-imidazolecarboxamide + Diphosphate <=> 5-Amino-4-imidazolecarboxyamide + 5-Phospho-alpha-D-ribose 1-diphosphate (R04378, EC 2.4.2.7). Catalysed by adenine phosphoribosyltransferase: C3V38_14335.
  Inosine <=> Hypoxanthine. Inosine + H2O <=> Hypoxanthine + D-Ribose (R01770, EC 3.2.2.1). Catalysed by purine nucleosidase: C3V38_13820.
  Hypoxanthine <=> Deoxyinosine. Deoxyinosine + Orthophosphate <=> Hypoxanthine + 2-Deoxy-D-ribose 1-phosphate (R02748, EC 2.4.2.1). Catalysed by purine-nucleoside phosphorylase: C3V38_10530.
  IMP <=> Hypoxanthine. IMP + Diphosphate <=> Hypoxanthine + 5-Phospho-alpha-D-ribose 1-diphosphate (R01132, EC 2.4.2.8). Catalysed by hypoxanthine phosphoribosyltransferase: hpt.
  Dimethylallyl diphosphate <=> tRNA containing 6-isopentenyladenosine. Dimethylallyl diphosphate + tRNA adenine <=> Diphosphate + tRNA containing 6-isopentenyladenosine (R01122, EC 2.5.1.75). Catalysed by tRNA dimethylallyltransferase: C3V38_14640.
  3-Methyl-2-oxobutanoic acid <=> L-Valine. L-Valine + Pyruvate <=> 3-Methyl-2-oxobutanoic acid + L-Alanine (R01215, EC 2.6.1.66). Catalysed by alanine-synthesizing transaminase: C3V38_03880, C3V38_05420.
  D-Fructose 1-phosphate <=> Glycerone phosphate. D-Fructose 1-phosphate <=> Glycerone phosphate + D-Glyceraldehyde (R02568, EC 4.1.2.13). Catalysed by fructose-bisphosphate aldolase, class II: C3V38_03695.
  D-Fructose 1-phosphate <=> D-Fructose 1,6-bisphosphate. ATP + D-Fructose 1-phosphate <=> ADP + D-Fructose 1,6-bisphosphate (R13203, EC 2.7.1.56). Catalysed by 1-phosphofructokinase: C3V38_05535.
  D-Fructose <=> D-Fructose 1-phosphate. Protein N(pi)-phospho-L-histidine + D-Fructose <=> Protein histidine + D-Fructose 1-phosphate (R03232, EC 2.7.1.202). Catalysed by fructose PTS system EIIBC or EIIC component: C3V38_05530.
  beta-D-Glucose <=> beta-D-Glucose 6-phosphate. Polyphosphate + beta-D-Glucose <=> Polyphosphate + beta-D-Glucose 6-phosphate (R02187, EC 2.7.1.63). Catalysed by polyphosphate glucokinase: C3V38_13260.
  CTP <=> CMP. CTP + H2O <=> CMP + Diphosphate (R00515, EC 3.6.1.-). Catalysed by nucleoside triphosphate pyrophosphatase: C3V38_10560.
  CMP <=> Cytidine. CMP + H2O <=> Cytidine + Orthophosphate (R00511, EC 3.1.3.5). Catalysed by 5'-nucleotidase: C3V38_07845.
  Cytidine <=> Uridine. Cytidine + H2O <=> Uridine + Ammonia (R01878, EC 3.5.4.5). Catalysed by cytidine deaminase: C3V38_10480.
  Uracil <=> Cytosine. Cytosine + H2O <=> Uracil + Ammonia (R00974, EC 3.5.4.1). Catalysed by cytosine/creatinine deaminase: C3V38_02945.
  CDP <=> CMP. ATP + CMP <=> ADP + CDP (R00512, EC 2.7.4.25). Catalysed by CMP/dCMP kinase: C3V38_13040.
  dCTP <=> dUTP. dCTP + H2O <=> dUTP + Ammonia (R02325, EC 3.5.4.13). Catalysed by dCTP deaminase: C3V38_03890.
  dUDP <=> dUMP. ATP + dUMP <=> ADP + dUDP (R02098, EC 2.7.4.9). Catalysed by dTMP kinase: C3V38_10680.
  L-Serine <=> 5,10-Methylenetetrahydromethanopterin. L-Serine + 5,6,7,8-Tetrahydromethanopterin <=> 5,10-Methylenetetrahydromethanopterin + Glycine + H2O (R09099, EC 2.1.2.1). Catalysed by glycine hydroxymethyltransferase: C3V38_00405.
  Chitobiose <=> N-Acetyl-D-glucosamine. Chitobiose + H2O <=> 2 N-Acetyl-D-glucosamine (R00022, EC 3.2.1.52). Catalysed by beta-N-acetylhexosaminidase: C3V38_04325.
  Uroporphyrinogen I <=> Coproporphyrinogen I. Uroporphyrinogen I <=> Coproporphyrinogen I + 4 CO2 (R04972, EC 4.1.1.37). Catalysed by uroporphyrinogen decarboxylase: C3V38_14550.
  Protoporphyrin <=> Magnesium protoporphyrin. ATP + Protoporphyrin + Magnesium cation + H2O <=> ADP + Orthophosphate + Magnesium protoporphyrin + 2 H+ (R03877, EC 6.6.1.1). Catalysed by magnesium chelatase subunit D: C3V38_05670; magnesium chelatase subunit I: C3V38_01850.
  Heme <=> Heme O. Heme + H2O + trans,trans-Farnesyl diphosphate <=> Heme O + Diphosphate (R07411, EC 2.5.1.141). Catalysed by heme o synthase: C3V38_14060.
  Heme O <=> Heme A. Heme O + H2O + 2 Acceptor <=> Heme A + 2 Reduced acceptor (R07412, EC 1.17.99.9). Catalysed by heme a synthase: C3V38_14045.
  Hydroxyproline <=> L-1-Pyrroline-3-hydroxy-5-carboxylate. Hydroxyproline + NAD+ <=> L-1-Pyrroline-3-hydroxy-5-carboxylate + NADH + H+ (R03291, EC 1.5.1.2). Catalysed by pyrroline-5-carboxylate reductase: proC.
  Hydroxyproline <=> L-1-Pyrroline-3-hydroxy-5-carboxylate. Hydroxyproline + NADP+ <=> L-1-Pyrroline-3-hydroxy-5-carboxylate + NADPH + H+ (R03293, EC 1.5.1.2). Catalysed by pyrroline-5-carboxylate reductase: proC.
  UMP <=> UTP. UTP + H2O <=> UMP + Diphosphate (R00662, EC 3.6.1.-). Catalysed by nucleoside triphosphate pyrophosphatase: C3V38_10560.
  UMP <=> Uridine. UMP + H2O <=> Uridine + Orthophosphate (R00963, EC 3.1.3.5). Catalysed by 5'-nucleotidase: C3V38_07845.
  UMP <=> Uracil. UMP + Diphosphate <=> Uracil + 5-Phospho-alpha-D-ribose 1-diphosphate (R00966, EC 2.4.2.9). Catalysed by uracil phosphoribosyltransferase: C3V38_10515; pyrimidine operon attenuation protein / uracil phosphoribosyltransferase: C3V38_14240.
  Thiamin diphosphate <=> Thiamin monophosphate. Thiamin diphosphate + H2O <=> Thiamin monophosphate + Orthophosphate (R00615, EC 3.6.1.-). Catalysed by ribosome biogenesis GTPase / thiamine phosphate phosphatase: rsgA.
  Thiamin diphosphate <=> Thiamin triphosphate. Thiamin diphosphate + ADP <=> Thiamin triphosphate + AMP (R11319, EC 2.7.4.3). Catalysed by adenylate kinase: C3V38_01545.
  Inositol 1-phosphate <=> myo-Inositol. Inositol 1-phosphate + H2O <=> myo-Inositol + Orthophosphate (R01185, EC 3.1.3.25). Catalysed by myo-inositol-1(or 4)-monophosphatase: C3V38_10925, C3V38_12590, C3V38_13265.
  1-Phosphatidyl-D-myo-inositol <=> Phosphatidyl-myo-inositol monomannoside. GDP-D-mannose + 1-Phosphatidyl-D-myo-inositol <=> GDP + Phosphatidyl-myo-inositol monomannoside (R12038, EC 2.4.1.345). Catalysed by phosphatidyl-myo-inositol alpha-mannosyltransferase: C3V38_14395.
  Triacylated phosphatidyl-myo-inositol monomannoside <=> Triacylated phosphatidyl-myo-inositol dimannoside. GDP-D-mannose + Triacylated phosphatidyl-myo-inositol monomannoside <=> GDP + Triacylated phosphatidyl-myo-inositol dimannoside (R12041, EC 2.4.1.346). Catalysed by phosphatidyl-myo-inositol dimannoside synthase: C3V38_12050.
  Phosphatidyl-myo-inositol monomannoside <=> Phosphatidyl-myo-inositol dimannoside. GDP-D-mannose + Phosphatidyl-myo-inositol monomannoside <=> GDP + Phosphatidyl-myo-inositol dimannoside (R12040, EC 2.4.1.346). Catalysed by phosphatidyl-myo-inositol dimannoside synthase: C3V38_12050.
  2-Polyprenyl-6-methoxy-1,4-benzoquinone <=> 2-Polyprenyl-3-methyl-6-methoxy-1,4-benzoquinone. 2-Polyprenyl-6-methoxy-1,4-benzoquinone + S-Adenosyl-L-methionine <=> 2-Polyprenyl-3-methyl-6-methoxy-1,4-benzoquinone + S-Adenosyl-L-homocysteine (R08774). Catalysed by demethylmenaquinone methyltransferase / 2-methoxy-6-polyprenyl-1,4-benzoquinol methylase: C3V38_02085.
  meso-2,6-Diaminoheptanedioate <=> UDP-N-acetylmuramoyl-L-alanyl-gamma-D-glutamyl-meso-2,6-diaminopimelate. ATP + UDP-N-acetylmuramoyl-L-alanyl-D-glutamate + meso-2,6-Diaminoheptanedioate <=> ADP + Orthophosphate + UDP-N-acetylmuramoyl-L-alanyl-gamma-D-glutamyl-meso-2,6-diaminopimelate (R02788, EC 6.3.2.13). Catalysed by UDP-N-acetylmuramoyl-L-alanyl-D-glutamate--2,6-diaminopimelate ligase: C3V38_05710, C3V38_12160.
  UDP-N-acetylmuramoyl-L-alanyl-gamma-D-glutamyl-meso-2,6-diaminopimelate <=> UDP-N-acetylmuramoyl-L-alanyl-D-glutamyl-6-carboxy-L-lysyl-D-alanyl-D-alanine. ATP + UDP-N-acetylmuramoyl-L-alanyl-gamma-D-glutamyl-meso-2,6-diaminopimelate + D-Alanyl-D-alanine <=> ADP + Orthophosphate + UDP-N-acetylmuramoyl-L-alanyl-D-glutamyl-6-carboxy-L-lysyl-D-alanyl-D-alanine (R04617, EC 6.3.2.10). Catalysed by UDP-N-acetylmuramoyl-tripeptide--D-alanyl-D-alanine ligase: C3V38_12165.
  UDP-N-acetylmuramoyl-L-alanyl-D-glutamyl-6-carboxy-L-lysyl-D-alanyl-D-alanine <=> Undecaprenyl-diphospho-N-acetylmuramoyl-L-alanyl-D-glutamyl-meso-2,6-diaminopimeloyl-D-alanyl-D-alanine. UDP-N-acetylmuramoyl-L-alanyl-D-glutamyl-6-carboxy-L-lysyl-D-alanyl-D-alanine + di-trans,poly-cis-Undecaprenyl phosphate <=> UMP + Undecaprenyl-diphospho-N-acetylmuramoyl-L-alanyl-D-glutamyl-meso-2,6-diaminopimeloyl-D-alanyl-D-alanine (R05630, EC 2.7.8.13). Catalysed by phospho-N-acetylmuramoyl-pentapeptide-transferase: C3V38_12170.
  Undecaprenyl-diphospho-N-acetylmuramoyl-L-alanyl-D-glutamyl-meso-2,6-diaminopimeloyl-D-alanyl-D-alanine <=> Undecaprenyl-diphospho-N-acetylmuramoyl-(N-acetylglucosamine)-L-alanyl-D-glutamyl-meso-2,6-diaminopimeloyl-D-alanyl-D-alanine. Undecaprenyl-diphospho-N-acetylmuramoyl-L-alanyl-D-glutamyl-meso-2,6-diaminopimeloyl-D-alanyl-D-alanine + UDP-N-acetyl-alpha-D-glucosamine <=> Undecaprenyl-diphospho-N-acetylmuramoyl-(N-acetylglucosamine)-L-alanyl-D-glutamyl-meso-2,6-diaminopimeloyl-D-alanyl-D-alanine + UDP (R05032, EC 2.4.1.227). Catalysed by UDP-N-acetylglucosamine--N-acetylmuramyl-(pentapeptide) pyrophosphoryl-undecaprenol N-acetylglucosamine transferase: C3V38_12185.
  Sucrose <=> D-Glucose + D-Fructose. Sucrose + H2O <=> D-Fructose + D-Glucose (R00801, EC 3.2.1.20). Catalysed by alpha-glucosidase: C3V38_11280.
  alpha,alpha-Trehalose <=> D-Glucose. alpha,alpha-Trehalose + Orthophosphate <=> D-Glucose + beta-D-Glucose 1-phosphate (R02727, EC 2.4.1.64). Catalysed by alpha,alpha-trehalose phosphorylase: C3V38_03315.
  UDP-glucose <=> alpha,alpha'-Trehalose 6-phosphate. UDP-glucose + alpha-D-Glucose 6-phosphate <=> UDP + alpha,alpha'-Trehalose 6-phosphate (R02737, EC 2.4.1.15). Catalysed by trehalose 6-phosphate synthase: C3V38_09580.
  alpha,alpha'-Trehalose 6-phosphate <=> alpha,alpha-Trehalose. alpha,alpha'-Trehalose 6-phosphate + H2O <=> alpha,alpha-Trehalose + Orthophosphate (R02778, EC 3.1.3.12). Catalysed by trehalose 6-phosphate phosphatase: otsB (C3V38_09070).
  D-Glucuronolactone <=> D-Glucarate. D-Glucuronolactone + NAD+ + 2 H2O <=> D-Glucarate + NADH + H+ (R02957, EC 1.2.1.3). Catalysed by aldehyde dehydrogenase (NAD+): C3V38_04240.
  O-Succinyl-L-homoserine <=> L-Homocysteine. O-Succinyl-L-homoserine + Hydrogen sulfide <=> L-Homocysteine + Succinate (R01288, EC 2.5.1.-). Catalysed by O-succinylhomoserine sulfhydrylase: C3V38_03585.
  Indole-3-acetaldehyde <=> Indole-3-acetate. Indole-3-acetaldehyde + NAD+ + H2O <=> Indole-3-acetate + NADH + H+ (R02678, EC 1.2.1.3). Catalysed by aldehyde dehydrogenase (NAD+): C3V38_04240.
  (Indol-3-yl)acetamide <=> Indole-3-acetate. (Indol-3-yl)acetamide + H2O <=> Indole-3-acetate + Ammonia (R03096, EC 3.5.1.4). Catalysed by amidase: C3V38_01200, C3V38_08890, C3V38_13565.
  3,4-Dihydroxyphenylacetaldehyde <=> 3,4-Dihydroxyphenylacetate. 3,4-Dihydroxyphenylacetaldehyde + NAD+ + H2O <=> 3,4-Dihydroxyphenylacetate + NADH + H+ (R03300, EC 1.2.1.39). Catalysed by phenylacetaldehyde dehydrogenase: C3V38_02315.
  3-Hydroxyanthranilate <=> Cinnavalininate. 2 3-Hydroxyanthranilate + 4 Oxygen <=> Cinnavalininate + 2 Superoxide + 2 Hydrogen peroxide + 2 H+ (R02670, EC 1.11.1.6). Catalysed by catalase: C3V38_06765, C3V38_08425.
  Nicotinate D-ribonucleotide <=> Nicotinate. Nicotinate D-ribonucleotide + Diphosphate + ADP + Orthophosphate <=> Nicotinate + 5-Phospho-alpha-D-ribose 1-diphosphate + ATP + H2O + H+ (R01724, EC 6.3.4.21). Catalysed by nicotinate phosphoribosyltransferase: C3V38_11045.
  Nicotinate D-ribonucleotide <=> Deamino-NAD+. Deamino-NAD+ + H2O <=> AMP + Nicotinate D-ribonucleotide (R03004, EC 3.6.1.22). Catalysed by NAD+ diphosphatase: C3V38_10840.
  Nicotinate D-ribonucleotide <=> Nicotinate D-ribonucleoside. Nicotinate D-ribonucleotide + H2O <=> Nicotinate D-ribonucleoside + Orthophosphate (R03346, EC 3.1.3.5). Catalysed by 5'-nucleotidase: C3V38_07845.
  Nicotinate D-ribonucleoside <=> Nicotinate. Nicotinate D-ribonucleoside + Orthophosphate <=> Nicotinate + alpha-D-Ribose 1-phosphate + H+ (R02295, EC 2.4.2.1). Catalysed by purine-nucleoside phosphorylase: C3V38_10530.
  NAD+ <=> NADP+. ATP + NAD+ <=> ADP + NADP+ (R00104, EC 2.7.1.23). Catalysed by NAD+ kinase: C3V38_12985.
  NAD+ <=> Nicotinamide. NAD+ + Histone N6-acetyl-L-lysine + H2O <=> Nicotinamide + Histone-L-lysine + O-Acetyl-ADP-ribose + H+ (R10633, EC 2.3.1.286). Catalysed by NAD-dependent protein deacetylase/lipoamidase: C3V38_15840.
  NAD+ <=> Nicotinamide. NAD+ + Protein N6-acetyl-L-lysine + H2O <=> Nicotinamide + Protein lysine + O-Acetyl-ADP-ribose + H+ (R10634, EC 2.3.1.286). Catalysed by NAD-dependent protein deacetylase/lipoamidase: C3V38_15840.
  NAD+ <=> NADP+. NADPH + NAD+ + H+ <=> NADP+ + NADH + H+ (R13176, EC 7.1.1.1). Catalysed by proton-translocating NAD(P)+ transhydrogenase subunit alpha: C3V38_06695; proton-translocating NAD(P)+ transhydrogenase subunit beta: C3V38_06700.
  dGDP <=> dGTP. dGTP + Pyruvate <=> dGDP + Phosphoenolpyruvate (R01858, EC 2.7.1.40). Catalysed by pyruvate kinase: pyk.
  dGDP <=> dGMP. ATP + dGMP <=> ADP + dGDP (R02090, EC 2.7.4.8). Catalysed by guanylate kinase: C3V38_14200.
  dCDP <=> dCMP. ATP + dCMP <=> ADP + dCDP (R01665, EC 2.7.4.25). Catalysed by CMP/dCMP kinase: C3V38_13040.
  L-Alanine <=> D-Alanine (R00401, EC 5.1.1.1). Catalysed by alanine racemase: C3V38_10175.
  2,3-Dihydroxytoluene <=> 2-Hydroxy-6-keto-2,4-heptadienoate. 2,3-Dihydroxytoluene + Oxygen <=> 2-Hydroxy-6-keto-2,4-heptadienoate (R04089, EC 1.13.11.2). Catalysed by catechol 2,3-dioxygenase: C3V38_07255.
  Formate <=> CO2. Formate + NAD+ <=> H+ + CO2 + NADH (R00519, EC 1.17.1.9). Catalysed by formate dehydrogenase major subunit: C3V38_05900, C3V38_05905; formate dehydrogenase iron-sulfur subunit: C3V38_05910.
  4-Guanidinobutanamide <=> 4-Guanidinobutanoate. 4-Guanidinobutanamide + H2O <=> 4-Guanidinobutanoate + Ammonia (R03180, EC 3.5.1.4). Catalysed by amidase: C3V38_01200, C3V38_08890, C3V38_13565.
  Indole <=> L-Tryptophan. L-Serine + Indole <=> L-Tryptophan + H2O (R00674, EC 4.2.1.20). Catalysed by tryptophan synthase alpha chain: C3V38_12630; tryptophan synthase beta chain: trpB; tryptophan synthase beta chain: C3V38_06570.
  Pyridoxal phosphate <=> Pyridoxamine phosphate. Pyridoxamine phosphate + H2O + Oxygen <=> Pyridoxal phosphate + Ammonia + Hydrogen peroxide (R00277, EC 1.4.3.5). Catalysed by pyridoxamine 5'-phosphate oxidase: C3V38_02915, pdxH.
  D-Gluconic acid <=> 6-Phospho-D-gluconate. ATP + D-Gluconic acid <=> ADP + 6-Phospho-D-gluconate (R01737, EC 2.7.1.12). Catalysed by gluconokinase: C3V38_11110.
  O-Phospho-L-serine <=> L-Cysteine. O-Phospho-L-serine + Hydrogen sulfide <=> L-Cysteine + Orthophosphate (R07274, EC 2.5.1.47). Catalysed by cysteine synthase: cysK.
  Thiamine <=> 5-(2-Hydroxyethyl)-4-methylthiazole + 4-Amino-5-hydroxymethyl-2-methylpyrimidine. Thiamine + H2O <=> 4-Amino-5-hydroxymethyl-2-methylpyrimidine + 5-(2-Hydroxyethyl)-4-methylthiazole + H+ (R02133, EC 3.5.99.2). Catalysed by thiaminase (transcriptional activator TenA): C3V38_07205.
  4-Amino-5-aminomethyl-2-methylpyrimidine <=> 4-Amino-5-hydroxymethyl-2-methylpyrimidine. 4-Amino-5-aminomethyl-2-methylpyrimidine + H2O <=> 4-Amino-5-hydroxymethyl-2-methylpyrimidine + Ammonia (R09993, EC 3.5.99.2). Catalysed by thiaminase (transcriptional activator TenA): C3V38_07205.
  Androstenedione <=> Androsta-1,4-diene-3,17-dione. Androstenedione + Acceptor <=> Androsta-1,4-diene-3,17-dione + Reduced acceptor (R09884, EC 1.3.99.4). Catalysed by 3-oxosteroid 1-dehydrogenase: C3V38_09215, C3V38_11995.
  Androsta-1,4-diene-3,17-dione <=> 9alpha-Hydroxyandrosta-1,4-diene-3,17-dione. Androsta-1,4-diene-3,17-dione + 2 Reduced ferredoxin + 2 H+ + Oxygen <=> 9alpha-Hydroxyandrosta-1,4-diene-3,17-dione + 2 Oxidized ferredoxin + H2O (R09860, EC 1.14.15.30). Catalysed by 3-ketosteroid 9alpha-monooxygenase subunit A: C3V38_09260; 3-ketosteroid 9alpha-monooxygenase subunit B: C3V38_09250.
  3-Hydroxy-9,10-secoandrosta-1,3,5(10)-triene-9,17-dione <=> 3,4-Dihydroxy-9,10-secoandrosta-1,3,5(10)-triene-9,17-dione. 3-Hydroxy-9,10-secoandrosta-1,3,5(10)-triene-9,17-dione + Reduced FMN + Oxygen <=> 3,4-Dihydroxy-9,10-secoandrosta-1,3,5(10)-triene-9,17-dione + FMN + H2O (R09819, EC 1.14.14.12). Catalysed by 3-hydroxy-9,10-secoandrosta-1,3,5(10)-triene-9,17-dione monooxygenase: C3V38_09265; 3-hydroxy-9,10-secoandrosta-1,3,5(10)-triene-9,17-dione monooxygenase reductase component: C3V38_06775, C3V38_09275.
  3,4-Dihydroxy-9,10-secoandrosta-1,3,5(10)-triene-9,17-dione <=> 3-Hydroxy-5,9,17-trioxo-4,5:9,10-disecoandrosta-1(10),2-dien-4-oate. 3,4-Dihydroxy-9,10-secoandrosta-1,3,5(10)-triene-9,17-dione + Oxygen <=> 3-Hydroxy-5,9,17-trioxo-4,5:9,10-disecoandrosta-1(10),2-dien-4-oate (R04597, EC 1.13.11.25). Catalysed by 3,4-dihydroxy-9,10-secoandrosta-1,3,5(10)-triene-9,17-dione 4,5-dioxygenase: C3V38_09270.
  3-Hydroxy-5,9,17-trioxo-4,5:9,10-disecoandrosta-1(10),2-dien-4-oate <=> 3-[(3aS,4S,7aS)-7a-Methyl-1,5-dioxo-octahydro-1H-inden-4-yl]propanoate. 3-Hydroxy-5,9,17-trioxo-4,5:9,10-disecoandrosta-1(10),2-dien-4-oate + H2O <=> 3-[(3aS,4S,7aS)-7a-Methyl-1,5-dioxo-octahydro-1H-inden-4-yl]propanoate + (2Z,4Z)-2-Hydroxyhexa-2,4-dienoate (R09883, EC 3.7.1.17). Catalysed by 4,5:9,10-diseco-3-hydroxy-5,9,17-trioxoandrosta-1(10),2-diene-4-oate hydrolase: C3V38_06170.
  3-[(3aS,4S,7aS)-7a-Methyl-1,5-dioxo-octahydro-1H-inden-4-yl]propanoate <=> 3-[(3aS,4S,7aS)-7a-Methyl-1,5-dioxo-octahydro-1H-inden-4-yl]propanoyl-CoA. ATP + 3-[(3aS,4S,7aS)-7a-Methyl-1,5-dioxo-octahydro-1H-inden-4-yl]propanoate + CoA <=> AMP + Diphosphate + 3-[(3aS,4S,7aS)-7a-Methyl-1,5-dioxo-octahydro-1H-inden-4-yl]propanoyl-CoA (R10769, EC 6.2.1.41). Catalysed by HIP---CoA ligase: C3V38_09320.
  Thymine <=> Thymidine. Thymidine + Orthophosphate <=> Thymine + 2-Deoxy-D-ribose 1-phosphate (R01570, EC 2.4.2.4). Catalysed by thymidine phosphorylase: C3V38_10485.
  dTTP <=> dTMP. dTTP + H2O <=> dTMP + Diphosphate (R11323, EC 3.6.1.-). Catalysed by nucleoside triphosphate pyrophosphatase: C3V38_10560.
  Thymidine <=> dTMP. dTMP + H2O <=> Thymidine + Orthophosphate (R01569, EC 3.1.3.5). Catalysed by 5'-nucleotidase: C3V38_07845.
  7,8-Diaminononanoate <=> 8-Amino-7-(carboxyamino)nonanoate. 7,8-Diaminononanoate + CO2 <=> 8-Amino-7-(carboxyamino)nonanoate (R12933, EC 6.3.3.3). Catalysed by dethiobiotin synthetase: C3V38_08350.
  3-Hydroxypimeloyl-CoA <=> 3-Oxopimeloyl-CoA. 3-Hydroxypimeloyl-CoA + NAD+ <=> 3-Oxopimeloyl-CoA + NADH + H+ (R05305, EC 1.1.1.35). Catalysed by 3-hydroxyacyl-CoA dehydrogenase / enoyl-CoA hydratase / 3-hydroxybutyryl-CoA epimerase: C3V38_09955.
  3-Oxopimeloyl-CoA <=> Glutaryl-CoA. 3-Oxopimeloyl-CoA + CoA <=> Glutaryl-CoA + Acetyl-CoA (R05586, EC 2.3.1.16). Catalysed by acetyl-CoA acyltransferase: C3V38_00365.
  Biotin <=> Biotinyl-5'-AMP. ATP + Biotin <=> Diphosphate + Biotinyl-5'-AMP (R01074, EC 6.3.4.15). Catalysed by BirA family transcriptional regulator, biotin operon repressor / biotin---[acetyl-CoA-carboxylase] ligase: C3V38_10580.
  Biotinyl-5'-AMP <=> Holo-[carboxylase]. Biotinyl-5'-AMP + Apo-[carboxylase] <=> AMP + Holo-[carboxylase] (R05145, EC 6.3.4.15). Catalysed by BirA family transcriptional regulator, biotin operon repressor / biotin---[acetyl-CoA-carboxylase] ligase: C3V38_10580.
  Urea <=> Urea-1-carboxylate. ATP + Urea + HCO3- <=> ADP + Orthophosphate + Urea-1-carboxylate (R00774, EC 6.3.4.6). Catalysed by urea/guanidine carboxylase: C3V38_06975.
  Urea-1-carboxylate <=> CO2. Urea-1-carboxylate + H2O <=> 2 CO2 + 2 Ammonia (R00005, EC 3.5.1.54). Catalysed by allophanate hydrolase: atzF (C3V38_06980).

This pathway is Metabolic pathways - Dietzia sp. oral taxon 368.
KEGG pathway dit01100
